# Metabolic pathways - Enterococcus faecalis 62 (part 4 of 5)
KEGG pathway efl01100
Organism: Enterococcus faecalis 62 (Prokaryotes > Bacteria > Bacilli > Enterococcus)
The steps and any description are KEGG's general ones. This genome's genes are matched to them by orthology.

## Further reactions
  Cob(I)yrinate a,c diamide <=> Adenosyl cobyrinate a,c diamide. Cob(I)yrinate a,c diamide + ATP <=> Adenosyl cobyrinate a,c diamide + Triphosphate (R05220, EC 2.5.1.17). Catalysed by cob(I)alamin adenosyltransferase: EF62_2016.
  1-(5'-Phosphoribosyl)-5-amino-4-imidazolecarboxamide <=> 5-Amino-4-imidazolecarboxyamide. 1-(5'-Phosphoribosyl)-5-amino-4-imidazolecarboxamide + Diphosphate <=> 5-Amino-4-imidazolecarboxyamide + 5-Phospho-alpha-D-ribose 1-diphosphate (R04378, EC 2.4.2.7). Catalysed by adenine phosphoribosyltransferase: apt.
  Hypoxanthine <=> Adenine. Adenine + H2O <=> Hypoxanthine + Ammonia (R01244, EC 3.5.4.2). Catalysed by adenine deaminase: EF62_1667.
  Hypoxanthine <=> Deoxyinosine. Deoxyinosine + Orthophosphate <=> Hypoxanthine + 2-Deoxy-D-ribose 1-phosphate (R02748, EC 2.4.2.1). Catalysed by purine-nucleoside phosphorylase: deoD-1; purine-nucleoside phosphorylase: deoD-2.
  IMP <=> Hypoxanthine. IMP + Diphosphate <=> Hypoxanthine + 5-Phospho-alpha-D-ribose 1-diphosphate (R01132, EC 2.4.2.8). Catalysed by hypoxanthine phosphoribosyltransferase: hpt.
  IMP <=> GMP. IMP + Ammonia + NADP+ <=> GMP + NADPH + H+ (R01134, EC 1.7.1.7). Catalysed by GMP reductase: guaC (EF62_2647).
  Dimethylallyl diphosphate <=> tRNA containing 6-isopentenyladenosine. Dimethylallyl diphosphate + tRNA adenine <=> Diphosphate + tRNA containing 6-isopentenyladenosine (R01122, EC 2.5.1.75). Catalysed by tRNA dimethylallyltransferase: miaA (EF62_2463).
  3-Methyl-2-oxobutanoic acid <=> L-Valine. L-Valine + Pyruvate <=> 3-Methyl-2-oxobutanoic acid + L-Alanine (R01215, EC 2.6.1.66). Catalysed by alanine-synthesizing transaminase: EF62_1757.
  3-Methyl-2-oxobutanoic acid <=> [Dihydrolipoyllysine-residue (2-methylpropanoyl)transferase] S-(2-methylpropanoyl)dihydrolipoyllysine. 3-Methyl-2-oxobutanoic acid + Enzyme N6-(lipoyl)lysine <=> [Dihydrolipoyllysine-residue (2-methylpropanoyl)transferase] S-(2-methylpropanoyl)dihydrolipoyllysine + CO2 (R01701, EC 1.2.4.4). Catalysed by 2-oxoisovalerate dehydrogenase E1 component subunit alpha: bkdA; 2-oxoisovalerate dehydrogenase E1 component subunit beta: bkdB.
  2-Oxobutanoate <=> Propanoyl-CoA. 2-Oxobutanoate + CoA <=> Propanoyl-CoA + Formate (R06987, EC 2.3.1.54). Catalysed by formate C-acetyltransferase: pflB.
  2-Oxobutanoate <=> 2-(alpha-Hydroxypropyl)thiamine diphosphate. 2-Oxobutanoate + Thiamin diphosphate <=> 2-(alpha-Hydroxypropyl)thiamine diphosphate + CO2 (R10996, EC 1.2.4.4). Catalysed by 2-oxoisovalerate dehydrogenase E1 component subunit alpha: bkdA; 2-oxoisovalerate dehydrogenase E1 component subunit beta: bkdB.
  2-(alpha-Hydroxypropyl)thiamine diphosphate <=> Enzyme N6-(S-propyldihydrolipoyl)lysine. 2-(alpha-Hydroxypropyl)thiamine diphosphate + Enzyme N6-(lipoyl)lysine <=> Enzyme N6-(S-propyldihydrolipoyl)lysine + Thiamin diphosphate (R10997, EC 1.2.4.4). Catalysed by 2-oxoisovalerate dehydrogenase E1 component subunit alpha: bkdA; 2-oxoisovalerate dehydrogenase E1 component subunit beta: bkdB.
  (S)-3-Methyl-2-oxopentanoic acid <=> [Dihydrolipoyllysine-residue (2-methylpropanoyl)transferase] S-(2-methylbutanoyl)dihydrolipoyllysine. (S)-3-Methyl-2-oxopentanoic acid + Enzyme N6-(lipoyl)lysine <=> [Dihydrolipoyllysine-residue (2-methylpropanoyl)transferase] S-(2-methylbutanoyl)dihydrolipoyllysine + CO2 (R04225, EC 1.2.4.4). Catalysed by 2-oxoisovalerate dehydrogenase E1 component subunit alpha: bkdA; 2-oxoisovalerate dehydrogenase E1 component subunit beta: bkdB.
  (S)-2-Methylbutanoyl-CoA <=> [Dihydrolipoyllysine-residue (2-methylpropanoyl)transferase] S-(2-methylbutanoyl)dihydrolipoyllysine. (S)-2-Methylbutanoyl-CoA + Enzyme N6-(dihydrolipoyl)lysine <=> CoA + [Dihydrolipoyllysine-residue (2-methylpropanoyl)transferase] S-(2-methylbutanoyl)dihydrolipoyllysine (R03174, EC 2.3.1.168). Catalysed by 2-oxoisovalerate dehydrogenase E2 component (dihydrolipoyl transacylase): bkdC.
  alpha-D-Glucose <=> D-Fructose (R00878, EC 5.3.1.5). Catalysed by xylose isomerase: xylA (EF62_0928).
  D-Fructose <=> D-Fructose 6-phosphate. ATP + D-Fructose <=> ADP + D-Fructose 6-phosphate (R00760, EC 2.7.1.4). Catalysed by fructokinase: EF62_1624.
  D-Fructose 1-phosphate <=> Glycerone phosphate. D-Fructose 1-phosphate <=> Glycerone phosphate + D-Glyceraldehyde (R02568, EC 4.1.2.13). Catalysed by fructose-bisphosphate aldolase, class II: fba.
  D-Fructose 1-phosphate <=> D-Fructose 1,6-bisphosphate. ATP + D-Fructose 1-phosphate <=> ADP + D-Fructose 1,6-bisphosphate (R13203, EC 2.7.1.56). Catalysed by 1-phosphofructokinase: pfkB (EF62_1104).
  D-Mannose <=> D-Mannose 6-phosphate. Protein N(pi)-phospho-L-histidine + D-Mannose <=> Protein histidine + D-Mannose 6-phosphate (R02630, EC 2.7.1.191). Catalysed by mannose PTS system EIIA component: EF62_0206, xpoA (EF62_0278), EF62_0783, EF62_0927, EF62_2172, EF62_2209; mannose PTS system EIIAB component: mptAB (EF62_0410), EF62_0926; mannose PTS system EIIC component: mptC (EF62_0411), EF62_0774, EF62_0924, EF62_2174, EF62_2207; mannose PTS system EIID component: xpoD (EF62_0281), mptD (EF62_0412), EF62_0776, EF62_0925, EF62_2173, EF62_2206.
  D-Fructose <=> D-Fructose 1-phosphate. Protein N(pi)-phospho-L-histidine + D-Fructose <=> Protein histidine + D-Fructose 1-phosphate (R03232, EC 2.7.1.202). Catalysed by fructose PTS system EIIA component: fruA_1 (EF62_1068), fruA_3 (EF62_1898), fruA_4 (EF62_2587); fructose PTS system EIIB component: EF62_1897, EF62_2586; fructose PTS system EIIBC or EIIC component: EF62_1067, fruA_2 (EF62_1103), EF62_1899, EF62_2585.
  alpha-D-Glucose <=> beta-D-Glucose (R01602, EC 5.1.3.3). Catalysed by aldose 1-epimerase: malM, galM.
  beta-D-Glucose <=> beta-D-Glucose 6-phosphate. ATP + beta-D-Glucose <=> ADP + beta-D-Glucose 6-phosphate (R01600, EC 2.7.1.2). Catalysed by glucokinase: EF62_2940.
  alpha-D-Glucose 6-phosphate <=> alpha-D-Glucose. Protein N(pi)-phospho-L-histidine + D-Glucose <=> Protein histidine + alpha-D-Glucose 6-phosphate (R02738, EC 2.7.1.199). Catalysed by sugar PTS system EIIA component: EF62_0909, ptbA (EF62_2657); glucose PTS system EIICB or EIICBA component: EF62_0908; maltose/glucose PTS system EIICB component: EF62_0417.
  CTP <=> CMP. CTP + H2O <=> CMP + Diphosphate (R00515, EC 3.6.1.-). Catalysed by nucleoside triphosphate pyrophosphatase: maf (EF62_0236).
  Cytidine <=> Uridine. Cytidine + H2O <=> Uridine + Ammonia (R01878, EC 3.5.4.5). Catalysed by cytidine deaminase: cdd (EF62_0547), EF62_1037.
  Uracil <=> Cytosine. Cytosine + H2O <=> Uracil + Ammonia (R00974, EC 3.5.4.1). Catalysed by cytosine/creatinine deaminase: EF62_0723.
  Cytidine <=> Cytosine. Cytidine + Orthophosphate <=> Cytosine + alpha-D-Ribose 1-phosphate (R02296, EC 2.4.2.2). Catalysed by pyrimidine-nucleoside phosphorylase: pdp.
  CMP <=> Cytidine. ATP + Cytidine <=> ADP + CMP (R00513, EC 2.7.1.48). Catalysed by uridine kinase: udk (EF62_1197).
  CMP <=> Cytidine. UTP + Cytidine <=> UDP + CMP (R00516). Catalysed by uridine kinase: udk.
  CMP <=> Cytidine. GTP + Cytidine <=> GDP + CMP (R00517, EC 2.7.1.48). Catalysed by uridine kinase: udk.
  CMP <=> Cytidine. dATP + Cytidine <=> dADP + CMP (R01548). Catalysed by uridine kinase: udk.
  CMP <=> Cytidine. dGTP + Cytidine <=> dGDP + CMP (R02091). Catalysed by uridine kinase: udk.
  CMP <=> Cytidine. dCTP + Cytidine <=> dCDP + CMP (R02371). Catalysed by uridine kinase: udk.
  CMP <=> Cytidine. dUTP + Cytidine <=> dUDP + CMP (R02372). Catalysed by uridine kinase: udk.
  CDP <=> CMP. ATP + CMP <=> ADP + CDP (R00512, EC 2.7.4.25). Catalysed by CMP/dCMP kinase: cmk (EF62_1927).
  dUDP <=> dUMP. ATP + dUMP <=> ADP + dUDP (R02098, EC 2.7.4.9). Catalysed by dTMP kinase: tmk.
  dUMP <=> dCMP. dCMP + H2O <=> dUMP + Ammonia (R01663, EC 3.5.4.12). Catalysed by dCMP deaminase: EF62_2667.
  dUTP <=> UTP. UTP + Formate <=> dUTP + CO2 + H2O (R11635, EC 1.1.98.6). Catalysed by ribonucleoside-triphosphate reductase (formate): nrdD.
  CTP <=> dCTP. CTP + Formate <=> dCTP + CO2 + H2O (R11636, EC 1.1.98.6). Catalysed by ribonucleoside-triphosphate reductase (formate): nrdD.
  Glutaconyl-1-CoA <=> Crotonoyl-CoA. Glutaconyl-1-CoA <=> Crotonoyl-CoA + CO2 (R03028, EC 1.3.8.6, 7.2.4.5). Catalysed by carboxybiotin decarboxylase: oadD.
  L-Serine <=> Dehydroalanine. L-Serine <=> Dehydroalanine + H2O (R00590, EC 4.3.1.17). Catalysed by L-serine dehydratase: sdaAB_1, sdaAA_1, sdaAB_2, sdaAA_2.
  L-Serine <=> 5,10-Methylenetetrahydromethanopterin. L-Serine + 5,6,7,8-Tetrahydromethanopterin <=> 5,10-Methylenetetrahydromethanopterin + Glycine + H2O (R09099, EC 2.1.2.1). Catalysed by glycine hydroxymethyltransferase: EF62_2722.
  Chitin <=> N-Acetyl-D-glucosamine. Chitin + H2O <=> N-Acetyl-D-glucosamine + Chitin (R01206, EC 3.2.1.14). Catalysed by chitinase: EF62_0696.
  Chitin <=> Chitobiose. Chitin + H2O <=> Chitobiose + Chitin (R02334, EC 3.2.1.14). Catalysed by chitinase: EF62_0696.
  Chitobiose <=> N-Acetyl-D-glucosamine. Chitobiose + H2O <=> 2 N-Acetyl-D-glucosamine (R00022, EC 3.2.1.52). Catalysed by hexosaminidase: endoE.
  Hydroxyproline <=> L-1-Pyrroline-3-hydroxy-5-carboxylate. Hydroxyproline + NAD+ <=> L-1-Pyrroline-3-hydroxy-5-carboxylate + NADH + H+ (R03291, EC 1.5.1.2). Catalysed by pyrroline-5-carboxylate reductase: proC_1, proC_2.
  Hydroxyproline <=> L-1-Pyrroline-3-hydroxy-5-carboxylate. Hydroxyproline + NADP+ <=> L-1-Pyrroline-3-hydroxy-5-carboxylate + NADPH + H+ (R03293, EC 1.5.1.2). Catalysed by pyrroline-5-carboxylate reductase: proC_1, proC_2.
  alpha-D-Ribose 1-phosphate <=> D-Ribose 5-phosphate (R01057, EC 5.4.2.2, 5.4.2.7). Catalysed by phosphoglucomutase: EF62_2643; phosphopentomutase: deoB (EF62_0559).
  UMP <=> UTP. UTP + H2O <=> UMP + Diphosphate (R00662, EC 3.6.1.-). Catalysed by nucleoside triphosphate pyrophosphatase: maf.
  UMP <=> Uracil. UMP + Diphosphate <=> Uracil + 5-Phospho-alpha-D-ribose 1-diphosphate (R00966, EC 2.4.2.9). Catalysed by uracil phosphoribosyltransferase: upp (EF62_2721); pyrimidine operon attenuation protein / uracil phosphoribosyltransferase: EF62_2097.
  UMP <=> Uridine. UTP + Uridine <=> UDP + UMP (R00967). Catalysed by uridine kinase: udk.
  UMP <=> Uridine. GTP + Uridine <=> GDP + UMP (R00968, EC 2.7.1.48). Catalysed by uridine kinase: udk.
  UMP <=> Uridine. ITP + Uridine <=> IDP + UMP (R00970). Catalysed by uridine kinase: udk.
  UMP <=> Uridine. dGTP + Uridine <=> dGDP + UMP (R01880). Catalysed by uridine kinase: udk.
  UMP <=> Uridine. dTTP + Uridine <=> dTDP + UMP (R02097). Catalysed by uridine kinase: udk.
  UMP <=> Uridine. dCTP + Uridine <=> dCDP + UMP (R02327). Catalysed by uridine kinase: udk.
  UMP <=> Uridine. dUTP + Uridine <=> dUDP + UMP (R02332). Catalysed by uridine kinase: udk.
  Thiamin diphosphate <=> Thiamin monophosphate. Thiamin diphosphate + H2O <=> Thiamin monophosphate + Orthophosphate (R00615, EC 3.6.1.-). Catalysed by ribosome biogenesis GTPase / thiamine phosphate phosphatase: rsgA.
  Thiamin diphosphate <=> Thiamin triphosphate. Thiamin diphosphate + ADP <=> Thiamin triphosphate + AMP (R11319, EC 2.7.4.3). Catalysed by adenylate kinase: adk.
  Inositol 1-phosphate <=> myo-Inositol. Inositol 1-phosphate + H2O <=> myo-Inositol + Orthophosphate (R01185, EC 3.1.3.25). Catalysed by myo-inositol-1(or 4)-monophosphatase: EF62_2680.
  Links Ubiquinol and Ubiquinone. 2 Ubiquinol + Oxygen + 4 H+ <=> 2 Ubiquinone + 2 H2O + 4 H+ (R11325, EC 7.1.1.7). Catalysed by cytochrome bd ubiquinol oxidase subunit I: cydA (EF62_2423); cytochrome bd ubiquinol oxidase subunit II: cydB (EF62_2422).
  meso-2,6-Diaminoheptanedioate <=> UDP-N-acetylmuramoyl-L-alanyl-gamma-D-glutamyl-meso-2,6-diaminopimelate. ATP + UDP-N-acetylmuramoyl-L-alanyl-D-glutamate + meso-2,6-Diaminoheptanedioate <=> ADP + Orthophosphate + UDP-N-acetylmuramoyl-L-alanyl-gamma-D-glutamyl-meso-2,6-diaminopimelate (R02788, EC 6.3.2.13). Catalysed by UDP-N-acetylmuramoyl-L-alanyl-D-glutamate--2,6-diaminopimelate ligase: murE (EF62_1038).
  UDP-N-acetylmuramoyl-L-alanyl-gamma-D-glutamyl-meso-2,6-diaminopimelate <=> UDP-N-acetylmuramoyl-L-alanyl-D-glutamyl-6-carboxy-L-lysyl-D-alanyl-D-alanine. ATP + UDP-N-acetylmuramoyl-L-alanyl-gamma-D-glutamyl-meso-2,6-diaminopimelate + D-Alanyl-D-alanine <=> ADP + Orthophosphate + UDP-N-acetylmuramoyl-L-alanyl-D-glutamyl-6-carboxy-L-lysyl-D-alanyl-D-alanine (R04617, EC 6.3.2.10). Catalysed by UDP-N-acetylmuramoyl-tripeptide--D-alanyl-D-alanine ligase: murF (EF62_1217).
  UDP-N-acetylmuramoyl-L-alanyl-D-glutamyl-6-carboxy-L-lysyl-D-alanyl-D-alanine <=> Undecaprenyl-diphospho-N-acetylmuramoyl-L-alanyl-D-glutamyl-meso-2,6-diaminopimeloyl-D-alanyl-D-alanine. UDP-N-acetylmuramoyl-L-alanyl-D-glutamyl-6-carboxy-L-lysyl-D-alanyl-D-alanine + di-trans,poly-cis-Undecaprenyl phosphate <=> UMP + Undecaprenyl-diphospho-N-acetylmuramoyl-L-alanyl-D-glutamyl-meso-2,6-diaminopimeloyl-D-alanyl-D-alanine (R05630, EC 2.7.8.13). Catalysed by phospho-N-acetylmuramoyl-pentapeptide-transferase: mraY (EF62_1426).
  Undecaprenyl-diphospho-N-acetylmuramoyl-L-alanyl-D-glutamyl-meso-2,6-diaminopimeloyl-D-alanyl-D-alanine <=> Undecaprenyl-diphospho-N-acetylmuramoyl-(N-acetylglucosamine)-L-alanyl-D-glutamyl-meso-2,6-diaminopimeloyl-D-alanyl-D-alanine. Undecaprenyl-diphospho-N-acetylmuramoyl-L-alanyl-D-glutamyl-meso-2,6-diaminopimeloyl-D-alanyl-D-alanine + UDP-N-acetyl-alpha-D-glucosamine <=> Undecaprenyl-diphospho-N-acetylmuramoyl-(N-acetylglucosamine)-L-alanyl-D-glutamyl-meso-2,6-diaminopimeloyl-D-alanyl-D-alanine + UDP (R05032, EC 2.4.1.227). Catalysed by UDP-N-acetylglucosamine--N-acetylmuramyl-(pentapeptide) pyrophosphoryl-undecaprenol N-acetylglucosamine transferase: murG (EF62_1428).
  Sucrose <=> D-Glucose + D-Fructose. Sucrose + H2O <=> D-Fructose + D-Glucose (R00801, EC 3.2.1.20, 3.2.1.26). Catalysed by alpha-glucosidase: amyY (EF62_1801), EF62_1978; beta-fructofuranosidase: EF62_1979.
  Cellobiose <=> D-Glucose. Cellobiose + H2O <=> 2 D-Glucose (R00306, EC 3.2.1.21). Catalysed by beta-glucosidase: EF62_1682.
  Cellodextrin <=> Cellobiose. Cellodextrin + (n-2) H2O <=> (n-2) D-Glucose + Cellobiose (R02887, EC 3.2.1.21). Catalysed by beta-glucosidase: EF62_1682.
  beta-D-Glucoside <=> D-Glucose. beta-D-Glucoside + H2O <=> D-Glucose + ROH (R03527, EC 3.2.1.21). Catalysed by beta-glucosidase: EF62_1682.
  D-Glucuronolactone <=> D-Glucarate. D-Glucuronolactone + NAD+ + 2 H2O <=> D-Glucarate + NADH + H+ (R02957, EC 1.2.1.3). Catalysed by aldehyde dehydrogenase (NAD+): EF62_0622.
  Indole-3-acetaldehyde <=> Indole-3-acetate. Indole-3-acetaldehyde + NAD+ + H2O <=> Indole-3-acetate + NADH + H+ (R02678, EC 1.2.1.3). Catalysed by aldehyde dehydrogenase (NAD+): EF62_0622.
  (Indol-3-yl)acetamide <=> Indole-3-acetate. (Indol-3-yl)acetamide + H2O <=> Indole-3-acetate + Ammonia (R03096, EC 3.5.1.4). Catalysed by amidase: EF62_0069, EF62_1122.
  3-Hydroxyanthranilate <=> Cinnavalininate. 2 3-Hydroxyanthranilate + 4 Oxygen <=> Cinnavalininate + 2 Superoxide + 2 Hydrogen peroxide + 2 H+ (R02670, EC 1.11.1.6). Catalysed by catalase: katA (EF62_1974).
  Nicotinate D-ribonucleotide <=> Nicotinate. Nicotinate D-ribonucleotide + Diphosphate + ADP + Orthophosphate <=> Nicotinate + 5-Phospho-alpha-D-ribose 1-diphosphate + ATP + H2O + H+ (R01724, EC 6.3.4.21). Catalysed by nicotinate phosphoribosyltransferase: EF62_2790.
  Nicotinate D-ribonucleoside <=> Nicotinate. Nicotinate D-ribonucleoside + Orthophosphate <=> Nicotinate + alpha-D-Ribose 1-phosphate + H+ (R02295, EC 2.4.2.1). Catalysed by purine-nucleoside phosphorylase: deoD-1; purine-nucleoside phosphorylase: deoD-2.
  NAD+ <=> NADP+. ATP + NAD+ <=> ADP + NADP+ (R00104, EC 2.7.1.23). Catalysed by NAD+ kinase: EF62_2829.
  NAD+ <=> Nicotinamide. NAD+ + Histone N6-acetyl-L-lysine + H2O <=> Nicotinamide + Histone-L-lysine + O-Acetyl-ADP-ribose + H+ (R10633, EC 2.3.1.286). Catalysed by NAD-dependent protein deacetylase/lipoamidase: EF62_0618.
  NAD+ <=> Nicotinamide. NAD+ + Protein N6-acetyl-L-lysine + H2O <=> Nicotinamide + Protein lysine + O-Acetyl-ADP-ribose + H+ (R10634, EC 2.3.1.286). Catalysed by NAD-dependent protein deacetylase/lipoamidase: EF62_0618.
  dGDP <=> dGTP. dGTP + Pyruvate <=> dGDP + Phosphoenolpyruvate (R01858, EC 2.7.1.40). Catalysed by pyruvate kinase: pyk.
  dGDP <=> dGMP. ATP + dGMP <=> ADP + dGDP (R02090, EC 2.7.4.8). Catalysed by guanylate kinase: gmk, EF62_2763.
  dCDP <=> dCMP. ATP + dCMP <=> ADP + dCDP (R01665, EC 2.7.4.25). Catalysed by CMP/dCMP kinase: cmk.
  Links Enzyme N6-(lipoyl)lysine + 4-Methyl-2-oxopentanoate and [Dihydrolipoyllysine-residue (2-methylpropanoyl)transferase] S-(3-methylbutanoyl)dihydrolipoyllysine. 4-Methyl-2-oxopentanoate + Enzyme N6-(lipoyl)lysine <=> [Dihydrolipoyllysine-residue (2-methylpropanoyl)transferase] S-(3-methylbutanoyl)dihydrolipoyllysine + CO2 (R01702, EC 1.2.4.4). Catalysed by 2-oxoisovalerate dehydrogenase E1 component subunit alpha: bkdA; 2-oxoisovalerate dehydrogenase E1 component subunit beta: bkdB.
  L-Alanine <=> L-Aspartate. L-Aspartate <=> L-Alanine + CO2 (R00397, EC 4.1.1.12). Catalysed by aspartate 4-decarboxylase: EF62_1474.
  L-Alanine <=> D-Alanine (R00401, EC 5.1.1.1). Catalysed by alanine racemase: alr (EF62_1221).
  2,3-Dihydroxytoluene <=> 2-Hydroxy-6-keto-2,4-heptadienoate. 2,3-Dihydroxytoluene + Oxygen <=> 2-Hydroxy-6-keto-2,4-heptadienoate (R04089, EC 1.13.11.2). Catalysed by catechol 2,3-dioxygenase: EF62_1024, EF62_2759.
  L-Citrulline <=> L-Arginine. L-Arginine + H2O <=> L-Citrulline + Ammonia (R00552, EC 3.5.3.6). Catalysed by arginine deiminase: arcA (EF62_0489).
  4-Guanidinobutanamide <=> 4-Guanidinobutanoate. 4-Guanidinobutanamide + H2O <=> 4-Guanidinobutanoate + Ammonia (R03180, EC 3.5.1.4). Catalysed by amidase: EF62_0069, EF62_1122.
  Pyridoxamine phosphate <=> Pyridoxamine. ATP + Pyridoxamine <=> ADP + Pyridoxamine phosphate (R02493, EC 2.7.1.35). Catalysed by pyridoxine kinase: thiD, EF62_2331.
  D-Glucono-1,5-lactone <=> beta-D-Glucose. beta-D-Glucose + NAD+ <=> D-Glucono-1,5-lactone + NADH + H+ (R01520, EC 1.1.1.47). Catalysed by glucose 1-dehydrogenase: EF62_2577.
  D-Glucono-1,5-lactone <=> beta-D-Glucose. beta-D-Glucose + NADP+ <=> D-Glucono-1,5-lactone + NADPH + H+ (R01521, EC 1.1.1.47). Catalysed by glucose 1-dehydrogenase: EF62_2577.
  D-Gluconic acid <=> 6-Phospho-D-gluconate. ATP + D-Gluconic acid <=> ADP + 6-Phospho-D-gluconate (R01737, EC 2.7.1.12). Catalysed by gluconokinase: EF62_0292.
  O-Phospho-L-serine <=> L-Cysteine. O-Phospho-L-serine + Hydrogen sulfide <=> L-Cysteine + Orthophosphate (R07274, EC 2.5.1.47). Catalysed by cysteine synthase: EF62_0678, cysK.
  Thiamine <=> 5-(2-Hydroxyethyl)-4-methylthiazole + 4-Amino-5-hydroxymethyl-2-methylpyrimidine. Thiamine + H2O <=> 4-Amino-5-hydroxymethyl-2-methylpyrimidine + 5-(2-Hydroxyethyl)-4-methylthiazole + H+ (R02133, EC 3.5.99.2). Catalysed by thiaminase (transcriptional activator TenA): tenA (EF62_2919).
  4-Amino-5-aminomethyl-2-methylpyrimidine <=> 4-Amino-5-hydroxymethyl-2-methylpyrimidine. 4-Amino-5-aminomethyl-2-methylpyrimidine + H2O <=> 4-Amino-5-hydroxymethyl-2-methylpyrimidine + Ammonia (R09993, EC 3.5.99.2). Catalysed by thiaminase (transcriptional activator TenA): tenA.
  Thymine <=> Thymidine. Thymidine + Orthophosphate <=> Thymine + 2-Deoxy-D-ribose 1-phosphate (R01570, EC 2.4.2.2). Catalysed by pyrimidine-nucleoside phosphorylase: pdp.
  Thymidine <=> dTMP. ATP + Thymidine <=> ADP + dTMP (R01567, EC 2.7.1.21). Catalysed by thymidine kinase: EF62_2726.
  dTTP <=> dTMP. dTTP + H2O <=> dTMP + Diphosphate (R11323, EC 3.6.1.-). Catalysed by nucleoside triphosphate pyrophosphatase: maf.
  Biotin <=> Biotinyl-5'-AMP. ATP + Biotin <=> Diphosphate + Biotinyl-5'-AMP (R01074, EC 6.3.4.15). Catalysed by BirA family transcriptional regulator, biotin operon repressor / biotin---[acetyl-CoA-carboxylase] ligase: EF62_0299.
  Biotinyl-5'-AMP <=> Holo-[carboxylase]. Biotinyl-5'-AMP + Apo-[carboxylase] <=> AMP + Holo-[carboxylase] (R05145, EC 6.3.4.15). Catalysed by BirA family transcriptional regulator, biotin operon repressor / biotin---[acetyl-CoA-carboxylase] ligase: EF62_0299.
  Allantoate <=> (S)-Ureidoglycine. Allantoate + H2O <=> (S)-Ureidoglycine + Ammonia + CO2 (R02423, EC 3.5.3.9). Catalysed by allantoate deiminase: allC (EF62_0082).
  (S)-Ureidoglycine <=> (S)-Ureidoglycolate. (S)-Ureidoglycine + H2O <=> (S)-Ureidoglycolate + Ammonia (R05554, EC 3.5.3.26). Catalysed by (S)-ureidoglycine aminohydrolase: EF62_0081.
  HCO3- <=> CO2. HCO3- + H+ <=> CO2 + H2O (R10092, EC 4.2.1.1). Catalysed by carbonic anhydrase: EF62_2087.
  (S)-Ureidoglycolate <=> Oxalureate. (S)-Ureidoglycolate + NAD+ <=> Oxalureate + NADH + H+ (R02935, EC 1.1.1.350). Catalysed by ureidoglycolate dehydrogenase (NAD+): allD (EF62_0721).
  (S)-Ureidoglycolate <=> Oxalureate. (S)-Ureidoglycolate + NADP+ <=> Oxalureate + NADPH + H+ (R02936, EC 1.1.1.154). Catalysed by ureidoglycolate dehydrogenase (NAD+): allD.
  (S)-Ureidoglycine <=> Glycine. (S)-Ureidoglycine + Glyoxylate <=> Glycine + Oxalureate (R10908, EC 2.6.1.112). Catalysed by (S)-ureidoglycine---glyoxylate transaminase: EF62_0079.
  Starch <=> Dextrin. Starch <=> Dextrin + Maltose (R02112, EC 3.2.1.133). Catalysed by cyclomaltodextrinase / maltogenic alpha-amylase / neopullulanase: dexC (EF62_1799).
  Cyclomaltodextrin <=> Maltodextrin. Cyclomaltodextrin + H2O <=> Maltodextrin (R03122, EC 3.2.1.54). Catalysed by cyclomaltodextrinase / maltogenic alpha-amylase / neopullulanase: dexC.
  Maltodextrin <=> Maltose. Maltodextrin + H2O <=> Maltose (R11262, EC 3.2.1.133). Catalysed by cyclomaltodextrinase / maltogenic alpha-amylase / neopullulanase: dexC.
  Maltose <=> D-Glucose. Maltose + H2O <=> 2 D-Glucose (R00028, EC 3.2.1.20). Catalysed by alpha-glucosidase: amyY, EF62_1978.
  Maltose <=> D-Glucose. Maltose + Orthophosphate <=> D-Glucose + beta-D-Glucose 1-phosphate (R01555, EC 2.4.1.8). Catalysed by maltose phosphorylase: malP (EF62_1330).
  S-Adenosyl-L-homocysteine <=> S-Inosyl-L-homocysteine. S-Adenosyl-L-homocysteine + H2O <=> S-Inosyl-L-homocysteine + Ammonia (R00193, EC 3.5.4.28). Catalysed by 5-methylthioadenosine/S-adenosylhomocysteine deaminase: EF62_1668.
  Tetrahydrobiopterin <=> 7,8-Dihydrobiopterin. Tetrahydrobiopterin + NADP+ <=> 7,8-Dihydrobiopterin + NADPH + H+ (R11765, EC 1.5.1.3). Catalysed by dihydrofolate reductase: EF62_1957.
  Naringenin <=> Naringenin 7-O-beta-D-glucoside. Naringenin 7-O-beta-D-glucoside + H2O <=> Naringenin + beta-D-Glucose (R13081, EC 3.2.1.21). Catalysed by beta-glucosidase: EF62_1682.
  (S)-4-Hydroxymandelonitrile <=> Dhurrin. Dhurrin + H2O <=> (S)-4-Hydroxymandelonitrile + beta-D-Glucose (R10035, EC 3.2.1.21). Catalysed by beta-glucosidase: EF62_1682.
  Galactosylceramide <=> Sulfatide. Sulfatide + H2O <=> Galactosylceramide + Sulfate (R04856, EC 3.1.6.1). Catalysed by arylsulfatase: EF62_2204.
  Reduced FMN <=> FMN. Reduced FMN + NADP+ <=> FMN + NADPH + H+ (R05706, EC 1.5.1.38). Catalysed by FMN reductase (NADPH): EF62_1626.
  Molybdoenzyme molybdenum cofactor <=> Guanylyl molybdenum cofactor. Molybdoenzyme molybdenum cofactor + GTP <=> Guanylyl molybdenum cofactor + Diphosphate (R11581, EC 2.7.7.77). Catalysed by molybdenum cofactor guanylyltransferase: EF62_1837.
  Molybdoenzyme molybdenum cofactor <=> Cytidylyl molybdenum cofactor. Molybdoenzyme molybdenum cofactor + CTP <=> Cytidylyl molybdenum cofactor + Diphosphate (R11582, EC 2.7.7.76). Catalysed by molybdenum cofactor cytidylyltransferase: EF62_2739.
  Propanoate <=> Propanoyl phosphate. ATP + Propanoate <=> ADP + Propanoyl phosphate (R01353, EC 2.7.2.1). Catalysed by acetate kinase: ackA.
  D-Galactosamine 6-phosphate <=> D-Tagatose 6-phosphate. D-Galactosamine 6-phosphate + H2O <=> D-Tagatose 6-phosphate + Ammonia (R08365, EC 3.5.99.-). Catalysed by D-galactosamine 6-phosphate deaminase/isomerase: agaS (EF62_2179).
  D-Tagatose 6-phosphate <=> D-Tagatose 1,6-bisphosphate. D-Tagatose 6-phosphate + ATP <=> D-Tagatose 1,6-bisphosphate + ADP (R03236, EC 2.7.1.11, 2.7.1.144). Catalysed by 6-phosphofructokinase 1: pfkA; tagatose 6-phosphate kinase: lacC (EF62_0866), pfkB_1 (EF62_2177).
  D-Tagatose 1,6-bisphosphate <=> D-Glyceraldehyde 3-phosphate. D-Tagatose 1,6-bisphosphate <=> Glycerone phosphate + D-Glyceraldehyde 3-phosphate (R01069, EC 4.1.2.40). Catalysed by tagatose 1,6-diphosphate aldolase: lacD_1 (EF62_0867), lacD_2 (EF62_1069), lacD_3 (EF62_2178).
  D-Tagatose 6-phosphate <=> D-Tagatose 1,6-bisphosphate. CTP + D-Tagatose 6-phosphate <=> CDP + D-Tagatose 1,6-bisphosphate (R03237, EC 2.7.1.11). Catalysed by 6-phosphofructokinase 1: pfkA.
  D-Tagatose 6-phosphate <=> D-Tagatose 1,6-bisphosphate. UTP + D-Tagatose 6-phosphate <=> UDP + D-Tagatose 1,6-bisphosphate (R03238, EC 2.7.1.11). Catalysed by 6-phosphofructokinase 1: pfkA.
  D-Tagatose 6-phosphate <=> D-Tagatose 1,6-bisphosphate. ITP + D-Tagatose 6-phosphate <=> IDP + D-Tagatose 1,6-bisphosphate (R03239, EC 2.7.1.11). Catalysed by 6-phosphofructokinase 1: pfkA.
  myo-Inositol 4-phosphate <=> myo-Inositol. myo-Inositol 4-phosphate + H2O <=> myo-Inositol + Orthophosphate (R01186, EC 3.1.3.25). Catalysed by myo-inositol-1(or 4)-monophosphatase: EF62_2680.
  Glycerone <=> Glycerone phosphate. Phosphoenolpyruvate + Glycerone <=> Pyruvate + Glycerone phosphate (R01012, EC 2.7.1.121). Catalysed by phosphoenolpyruvate---glycerone phosphotransferase subunit DhaK: dhaK (EF62_1811); phosphoenolpyruvate---glycerone phosphotransferase subunit DhaL: EF62_1812; phosphoenolpyruvate---glycerone phosphotransferase subunit DhaM: EF62_1810.
  Glycerone <=> Glycerol. Glycerol + NAD+ <=> Glycerone + NADH + H+ (R01034, EC 1.1.1.6). Catalysed by glycerol dehydrogenase: EF62_1809.
  Agmatine <=> N-Carbamoylputrescine. Agmatine + H2O <=> N-Carbamoylputrescine + Ammonia (R01416, EC 3.5.3.12). Catalysed by agmatine deiminase: agcA (EF62_1120).
  4-Aminobutyraldehyde <=> 4-Aminobutanoate. 4-Aminobutyraldehyde + NADP+ + H2O <=> 4-Aminobutanoate + NADPH + H+ (R01986, EC 1.2.1.3). Catalysed by aldehyde dehydrogenase (NAD+): EF62_0622.
  4-Aminobutyraldehyde <=> 4-Aminobutanoate. 4-Aminobutyraldehyde + NAD+ + H2O <=> 4-Aminobutanoate + NADH + H+ (R02549, EC 1.2.1.3). Catalysed by aldehyde dehydrogenase (NAD+): EF62_0622.
  Putrescine <=> N-Acetylputrescine. Acetyl-CoA + Putrescine <=> CoA + N-Acetylputrescine (R01154, EC 2.3.1.57). Catalysed by diamine N-acetyltransferase: EF62_1538.
  3,4-Dihydroxymandelaldehyde <=> 3,4-Dihydroxyphenylethyleneglycol. 3,4-Dihydroxyphenylethyleneglycol + NAD+ <=> 3,4-Dihydroxymandelaldehyde + NADH + H+ (R04880, EC 1.1.1.1). Catalysed by acetaldehyde dehydrogenase / alcohol dehydrogenase: adhE.
  Creatinine <=> N-Methylhydantoin. Creatinine + H2O <=> N-Methylhydantoin + Ammonia (R02922, EC 3.5.4.21). Catalysed by cytosine/creatinine deaminase: EF62_0723.
  3'-Phosphoadenylyl sulfate <=> Adenylyl sulfate. 3'-Phosphoadenylyl sulfate + H2O <=> Adenylyl sulfate + Orthophosphate (R00508, EC 3.1.3.7). Catalysed by bifunctional oligoribonuclease and PAP phosphatase NrnA: EF62_1825.
  Galactitol <=> Galactitol 1-phosphate. Galactitol + Protein N(pi)-phospho-L-histidine <=> Galactitol 1-phosphate + Protein histidine (R05570, EC 2.7.1.200). Catalysed by galactitol PTS system EIIA component: EF62_0936, EF62_2597; galactitol PTS system EIIB component: EF62_0937, EF62_2596; galactitol PTS system EIIC component: EF62_0938, EF62_2595.
  Lactose <=> alpha-D-Glucose + D-Galactose. Lactose + H2O <=> alpha-D-Glucose + D-Galactose (R01678, EC 3.2.1.23). Catalysed by evolved beta-galactosidase subunit alpha: EF62_2866.
  Lactose <=> Lactose 6'-phosphate. Protein N(pi)-phospho-L-histidine + Lactose <=> Protein histidine + Lactose 6'-phosphate (R04393, EC 2.7.1.207). Catalysed by lactose PTS system EIIA component: lacE (EF62_0868); lactose PTS system EIICB component: lacF (EF62_0869).
  Lactose 6'-phosphate <=> D-Galactose 6-phosphate. Lactose 6'-phosphate + H2O <=> beta-D-Glucose + D-Galactose 6-phosphate (R03256, EC 3.2.1.85). Catalysed by 6-phospho-beta-galactosidase: lacG (EF62_0870).
  D-Galactose 6-phosphate <=> D-Tagatose 6-phosphate (R03240, EC 5.3.1.26). Catalysed by galactose-6-phosphate isomerase: lacA (EF62_0864), lacB (EF62_0865).
  Raffinose <=> Melibiose. Raffinose + H2O <=> Melibiose + D-Fructose (R02410, EC 3.2.1.26). Catalysed by beta-fructofuranosidase: EF62_1979.
  Stachyose <=> D-Gal alpha 1->6D-Gal alpha 1->6D-Glucose. Stachyose + H2O <=> D-Gal alpha 1->6D-Gal alpha 1->6D-Glucose + D-Fructose (R03635, EC 3.2.1.26). Catalysed by beta-fructofuranosidase: EF62_1979.
  sn-Glycerol 3-phosphate <=> Glycerone phosphate. sn-Glycerol 3-phosphate + NAD+ <=> Glycerone phosphate + NADH + H+ (R00842, EC 1.1.1.94). Catalysed by glycerol-3-phosphate dehydrogenase (NAD(P)+): EF62_2122.
  sn-Glycerol 3-phosphate <=> Glycerone phosphate. sn-Glycerol 3-phosphate + NADP+ <=> Glycerone phosphate + NADPH + H+ (R00844, EC 1.1.1.94). Catalysed by glycerol-3-phosphate dehydrogenase (NAD(P)+): EF62_2122.
  sn-Glycerol 3-phosphate <=> Glycerone phosphate. sn-Glycerol 3-phosphate + Oxygen <=> Glycerone phosphate + Hydrogen peroxide (R00846, EC 1.1.3.21). Catalysed by alpha-glycerophosphate oxidase: glpO (EF62_2294).
  sn-Glycerol 3-phosphate <=> Glycerol. ATP + Glycerol <=> ADP + sn-Glycerol 3-phosphate (R00847, EC 2.7.1.30). Catalysed by glycerol kinase: glpK (EF62_2295).
